1316254.3 (emmamglass/PATHGENN): Ascorbate and aldarate metabolism
Organism: Veillonella parvula HSIVP1
3 reactions and 5 genes.
The model file names no subsystems; reactions are grouped by the subsystem or pathway that their identifiers have in BiGG, VMH, KEGG or MetaCyc, so a group may be only a fragment of its pathway.
Identifiers like vpr:Vpar_1382 are KEGG genes, often of other species, which seem to stand in for this genome's matching genes.

- Glucurone + 2 H2O + NAD <-> D-Glucarate + NADH + 3 H+ in the cytosol. D-Glucuronolactone:NAD+ oxidoreductase (EC 1.2.1.3), encoded by vpr:Vpar_1382.
- L-Ascorbate + Protein N-pros-phosphohistidine <-> L-Ascorbate 6-phosphate + Protein histidine in the cytosol. rxn07486 (EC 2.7.1.69), encoded by vpr:Vpar_1348 or vpr:Vpar_1346 or vpr:Vpar_1347.
- H2O + L-Ascorbate 6-phosphate <-> 3-keto-L-gulonate-6-phosphate in the cytosol. L-ascorbate 6-phosphate lactonase (EC 3.1.1.-), encoded by aar:Acear_0951.

Genes: vpr:Vpar_1382, vpr:Vpar_1348, vpr:Vpar_1346, vpr:Vpar_1347, aar:Acear_0951